One subsystem of SRR9275346.asm1 (Gibbons-Lab/2021_microbiome_course_data), a genome-scale metabolic model of an organism or community that the file does not name: 12 reactions and 7 genes.
The model file names no subsystems; reactions are grouped by the subsystem or pathway that their identifiers have in BiGG, VMH, KEGG or MetaCyc, so a group may be only a fragment of its pathway.

- Starch => Dextrin in the extracellular space. Alpha amylase (EC 3.2.1.1), encoded by k141_246_1.
- L-Arabinose + H+ + NADPH <=> L Arabinitol + NADP+ in the cytosol. Arabinose reductase (EC 1.1.1.2, 1.1.1.21), encoded by k141_711_482.
- Cellobiose + H2O => 2 D-Glucose in the extracellular space. Beta glucosidase  cellobiose (EC 3.2.1.21, 3.2.1.74), encoded by k141_129_2 or k141_504_1.
- H2O + Alpha Methyl D glucoside => D-Glucose + Methanol in the extracellular space. Beta glucosidase  methyl alpha D glucoside (EC 3.2.1.21), encoded by k141_129_2.
- H2O + Beta Methylglucoside => D-Glucose + Methanol in the extracellular space. Beta glucosidase (EC 3.2.1.21), encoded by k141_129_2.
- 2 Glyoxylate + H+ => 2 Hydroxy 3 oxopropanoate + CO2 in the cytosol. Glyoxalate carboligase (EC 4.1.1.47), encoded by k141_358_1.
- (R)-Glycerate + NAD+ <=> 2 Hydroxy 3 oxopropanoate + H+ + NADH in the cytosol. 2 hydroxy 3 oxopropionate reductase  NAD (EC 1.1.1.60), no gene assigned.
- ATP + D Gluconate <=> 6-Phospho-D-gluconate + ADP + H+ in the cytosol. Gluconokinase (EC 2.7.1.12), no gene assigned.
- 2-Methylcitrate <=> Methylisocitrate in the cytosol. Methyl cis aconitase, no gene assigned.
- Dextrin + 2 H2O => 2 D-Glucose in the cytosol. Maltodextrin glucosidase  dextrin, encoded by k141_661_3.
- H2O + Salicin 6-phosphate => 2 Hydroxymethyl phenol + D-Glucose 6-phosphate in the cytosol. Salicin 6 phosphate glucohydrolase (EC 3.2.1.86), encoded by k141_129_2.
- H+ + L-tartrate => CO2 + (R)-Glycerate in the cytosol. Tartrate decarboxylase (EC 4.1.1.73), encoded by k141_246_35.

Genes: k141_246_1, k141_711_482, k141_129_2, k141_504_1, k141_358_1, k141_661_3, k141_246_35

Subsystem: Carbohydrates and related molecules